Pathway: Biosynthesis of nucleotide sugars - Xenorhabdus doucetiae
KEGG pathway xdo01250
Organism: Xenorhabdus doucetiae (Prokaryotes > Bacteria > Enterobacteria > Xenorhabdus)
Projected from a reference pathway through KEGG orthologs, so not all of it need apply to this organism.
Class: Pathway map

UDP-MurNAc biosynthesis, Fru-6P => UDP-MurNAc (module M00995, complete in this genome):
1. D-Fructose 6-phosphate => D-Glucosamine 6-phosphate. L-Glutamine + D-Fructose 6-phosphate <=> L-Glutamate + D-Glucosamine 6-phosphate (R00768, EC 2.6.1.16). Catalysed by glutamine---fructose-6-phosphate transaminase (isomerizing): glmS (XDD1_0030).
2. D-Glucosamine 6-phosphate => alpha-D-Glucosamine 1-phosphate. alpha-D-Glucosamine 1-phosphate <=> D-Glucosamine 6-phosphate (R02060, EC 5.4.2.10). Catalysed by phosphoglucosamine mutase: glmM (XDD1_0474).
3. alpha-D-Glucosamine 1-phosphate => N-Acetyl-alpha-D-glucosamine 1-phosphate. Acetyl-CoA + alpha-D-Glucosamine 1-phosphate <=> CoA + N-Acetyl-alpha-D-glucosamine 1-phosphate (R05332, EC 2.3.1.157). Catalysed by bifunctional UDP-N-acetylglucosamine pyrophosphorylase / glucosamine-1-phosphate N-acetyltransferase: glmU (XDD1_0031).
4. N-Acetyl-alpha-D-glucosamine 1-phosphate => UDP-N-acetyl-alpha-D-glucosamine. UTP + N-Acetyl-alpha-D-glucosamine 1-phosphate <=> Diphosphate + UDP-N-acetyl-alpha-D-glucosamine (R00416, EC 2.7.7.23). Catalysed by bifunctional UDP-N-acetylglucosamine pyrophosphorylase / glucosamine-1-phosphate N-acetyltransferase: glmU.
5. UDP-N-acetyl-alpha-D-glucosamine => UDP-N-acetyl-3-(1-carboxyvinyl)-D-glucosamine. Phosphoenolpyruvate + UDP-N-acetyl-alpha-D-glucosamine <=> UDP-N-acetyl-3-(1-carboxyvinyl)-D-glucosamine + Orthophosphate (R00660, EC 2.5.1.7). Catalysed by UDP-N-acetylglucosamine 1-carboxyvinyltransferase: murA (XDD1_3515).
6. UDP-N-acetyl-3-(1-carboxyvinyl)-D-glucosamine => UDP-N-acetylmuramate. UDP-N-acetylmuramate + NAD+ <=> UDP-N-acetyl-3-(1-carboxyvinyl)-D-glucosamine + NADH + H+ (R03191, EC 1.3.1.98). Catalysed by UDP-N-acetylmuramate dehydrogenase: murB (XDD1_0272). Alternatively: UDP-N-acetylmuramate + NADP+ <=> UDP-N-acetyl-3-(1-carboxyvinyl)-D-glucosamine + NADPH + H+ (R03192, EC 1.3.1.98). Catalysed by UDP-N-acetylmuramate dehydrogenase: murB.

ADP-LDmanHep biosynthesis, sedoheptulose-7P => ADP-LDmanHep (module M00064, complete in this genome):
1. Sedoheptulose 7-phosphate <=> D-glycero-beta-D-manno-Heptose 7-phosphate (R05645, EC 5.3.1.28). Catalysed by D-sedoheptulose 7-phosphate isomerase: gmhA (XDD1_1167).
2. D-glycero-beta-D-manno-Heptose 7-phosphate => D-glycero-beta-D-manno-Heptose 1,7-bisphosphate. ATP + D-glycero-beta-D-manno-Heptose 7-phosphate <=> ADP + D-glycero-beta-D-manno-Heptose 1,7-bisphosphate (R05646, EC 2.7.1.167). Catalysed by D-beta-D-heptose 7-phosphate kinase / D-beta-D-heptose 1-phosphate adenosyltransferase: hldE (XDD1_3407).
3. D-glycero-beta-D-manno-Heptose 1,7-bisphosphate => D-glycero-beta-D-manno-Heptose 1-phosphate. D-glycero-beta-D-manno-Heptose 1,7-bisphosphate + H2O <=> D-glycero-beta-D-manno-Heptose 1-phosphate + Orthophosphate (R05647, EC 3.1.3.82). Catalysed by D-glycero-D-manno-heptose 1,7-bisphosphate phosphatase: gmhB (XDD1_3277).
4. D-glycero-beta-D-manno-Heptose 1-phosphate => ADP-D-glycero-beta-D-manno-heptose. ATP + D-glycero-beta-D-manno-Heptose 1-phosphate <=> Diphosphate + ADP-D-glycero-beta-D-manno-heptose (R05644, EC 2.7.7.70). Catalysed by D-beta-D-heptose 7-phosphate kinase / D-beta-D-heptose 1-phosphate adenosyltransferase: hldE.
5. ADP-D-glycero-beta-D-manno-heptose <=> ADP-L-glycero-beta-D-manno-heptose (R05176, EC 5.1.3.20). Catalysed by ADP-L-glycero-D-manno-heptose 6-epimerase: hldD (XDD1_0146).

CMP-KDO biosynthesis, ribulose-5P => CMP-KDO (module M00063, complete in this genome):
1. D-Ribulose 5-phosphate => D-Arabinose 5-phosphate. D-Arabinose 5-phosphate <=> D-Ribulose 5-phosphate (R01530, EC 5.3.1.13). Catalysed by arabinose-5-phosphate isomerase: kdsD (XDD1_3523).
2. D-Arabinose 5-phosphate => 3-Deoxy-D-manno-octulosonate 8-phosphate. 3-Deoxy-D-manno-octulosonate 8-phosphate + Orthophosphate <=> Phosphoenolpyruvate + D-Arabinose 5-phosphate + H2O (R03254, EC 2.5.1.55). Catalysed by 2-dehydro-3-deoxyphosphooctonate aldolase (KDO 8-P synthase): kdsA (XDD1_2007).
3. 3-Deoxy-D-manno-octulosonate 8-phosphate => 3-Deoxy-D-manno-octulosonate. 3-Deoxy-D-manno-octulosonate 8-phosphate + H2O <=> 3-Deoxy-D-manno-octulosonate + Orthophosphate (R03350, EC 3.1.3.45). Catalysed by 3-deoxy-D-manno-octulosonate 8-phosphate phosphatase (KDO 8-P phosphatase): kdsC (XDD1_3524).
4. 3-Deoxy-D-manno-octulosonate => CMP-3-deoxy-D-manno-octulosonate. CTP + 3-Deoxy-D-manno-octulosonate <=> Diphosphate + CMP-3-deoxy-D-manno-octulosonate (R03351, EC 2.7.7.38). Catalysed by 3-deoxy-manno-octulosonate cytidylyltransferase (CMP-KDO synthetase): kdsB (XDD1_1580).

Und-P-alpha-L-Ara4N biosynthesis, UDP-Glc => UDP-L-Ara4FN => Und-P-alpha-L-Ara4N (module M00761, complete in this genome):
1. UDP-glucose => UDP-glucuronate. UDP-glucose + H2O + 2 NAD+ <=> UDP-glucuronate + 2 NADH + 2 H+ (R00286, EC 1.1.1.22). Catalysed by UDPglucose 6-dehydrogenase: udg (XDD1_2240).
2. UDP-glucuronate => UDP-L-Ara4O. UDP-glucuronate + NAD+ <=> UDP-L-Ara4O + CO2 + NADH + H+ (R07658, EC 1.1.1.305). Catalysed by UDP-4-amino-4-deoxy-L-arabinose formyltransferase / UDP-glucuronic acid dehydrogenase (UDP-4-keto-hexauronic acid decarboxylating): pbgP (XDD1_1781).
3. UDP-L-Ara4O => UDP-L-Ara4N. UDP-L-Ara4O + L-Glutamate <=> UDP-L-Ara4N + 2-Oxoglutarate (R07659, EC 2.6.1.87). Catalysed by UDP-4-amino-4-deoxy-L-arabinose-oxoglutarate aminotransferase: pgbP (XDD1_1779).
4. UDP-L-Ara4N => UDP-L-Ara4FN. 10-Formyltetrahydrofolate + UDP-L-Ara4N <=> Tetrahydrofolate + UDP-L-Ara4FN (R07660, EC 2.1.2.13). Catalysed by UDP-4-amino-4-deoxy-L-arabinose formyltransferase / UDP-glucuronic acid dehydrogenase (UDP-4-keto-hexauronic acid decarboxylating): pbgP.
5. UDP-L-Ara4FN => Undecaprenyl phosphate alpha-L-Ara4FN. UDP-L-Ara4FN + di-trans,poly-cis-Undecaprenyl phosphate <=> Undecaprenyl phosphate alpha-L-Ara4FN + UDP (R07661, EC 2.4.2.53). Catalysed by undecaprenyl-phosphate 4-deoxy-4-formamido-L-arabinose transferase: pbgP (XDD1_1780).
6. Undecaprenyl phosphate alpha-L-Ara4FN => Undecaprenyl phosphate alpha-L-Ara4N. Undecaprenyl phosphate alpha-L-Ara4FN + H2O <=> Undecaprenyl phosphate alpha-L-Ara4N + Formate (R07662, EC 3.5.1.-). Catalysed by undecaprenyl phosphate-alpha-L-ara4FN deformylase: pbgP (XDD1_1782).

dTDP-D-Fuc4NAc biosynthesis, Glc-1P => dTDP-D-Fuc4NAc (module M01025, complete in this genome):
1. D-Glucose 1-phosphate => dTDP-glucose. dTTP + D-Glucose 1-phosphate <=> Diphosphate + dTDP-glucose (R02328, EC 2.7.7.24). Catalysed by glucose-1-phosphate thymidylyltransferase: rmlA (XDD1_0351).
2. dTDP-glucose => dTDP-4-oxo-6-deoxy-D-glucose. dTDP-glucose <=> dTDP-4-oxo-6-deoxy-D-glucose + H2O (R06513, EC 4.2.1.46). Catalysed by dTDP-glucose 4,6-dehydratase: rffG (XDD1_0350).
3. dTDP-4-oxo-6-deoxy-D-glucose => dTDP-4-amino-4,6-dideoxy-D-galactose. dTDP-4-amino-4,6-dideoxy-D-galactose + 2-Oxoglutarate <=> dTDP-4-oxo-6-deoxy-D-glucose + L-Glutamate (R04438, EC 2.6.1.59). Catalysed by dTDP-4-amino-4,6-dideoxygalactose transaminase: rffA (XDD1_0353).
4. dTDP-4-amino-4,6-dideoxy-D-galactose => dTDP-4-acetamido-4,6-dideoxy-alpha-D-galactose. Acetyl-CoA + dTDP-4-amino-4,6-dideoxy-D-galactose <=> CoA + dTDP-4-acetamido-4,6-dideoxy-alpha-D-galactose (R10142, EC 2.3.1.210). Catalysed by dTDP-4-amino-4,6-dideoxy-D-galactose acyltransferase: rffC (XDD1_0352).

UDP-Glc biosynthesis, Glc => UDP-Glc (module M00549, complete in this genome):
1. alpha-D-Glucose => alpha-D-Glucose 6-phosphate. ATP + alpha-D-Glucose <=> ADP + alpha-D-Glucose 6-phosphate (R01786, EC 2.7.1.2). Catalysed by glucokinase: glk (XDD1_3223).
2. alpha-D-Glucose 6-phosphate => D-Glucose 1-phosphate. D-Glucose 1-phosphate <=> alpha-D-Glucose 6-phosphate (R00959, EC 5.4.2.2). Catalysed by phosphoglucomutase: pgm (XDD1_1323).
3. D-Glucose 1-phosphate => UDP-glucose. UTP + D-Glucose 1-phosphate <=> Diphosphate + UDP-glucose (R00289, EC 2.7.7.9). Catalysed by UTP--glucose-1-phosphate uridylyltransferase: galU (XDD1_2241).

GDP-Man biosynthesis, Fru-6P => GDP-Man (module M01000, complete in this genome):
1. D-Fructose 6-phosphate <=> D-Mannose 6-phosphate. D-Mannose 6-phosphate <=> D-Fructose 6-phosphate (R00772, EC 5.3.1.8). Catalysed by mannose-6-phosphate isomerase: manA (XDD1_2181).
2. D-Mannose 6-phosphate <=> D-Mannose 1-phosphate (R01818, EC 5.4.2.8). Catalysed by phosphomannomutase: rfbB (XDD1_0166).
3. D-Mannose 1-phosphate => GDP-mannose. GTP + D-Mannose 1-phosphate <=> Diphosphate + GDP-mannose (R00885, EC 2.7.7.13). Catalysed by mannose-1-phosphate guanylyltransferase: manC (XDD1_0167).

UDP-Gal biosynthesis, Gal => UDP-Gal (module M00554, complete in this genome):
1. alpha-D-Galactose => alpha-D-Galactose 1-phosphate. ATP + alpha-D-Galactose <=> ADP + alpha-D-Galactose 1-phosphate (R01092, EC 2.7.1.6). Catalysed by galactokinase: galK (XDD1_3147).
2. alpha-D-Galactose 1-phosphate => UDP-alpha-D-galactose. UDP-glucose + alpha-D-Galactose 1-phosphate <=> D-Glucose 1-phosphate + UDP-alpha-D-galactose (R00955, EC 2.7.7.12). Catalysed by UDPglucose--hexose-1-phosphate uridylyltransferase: galT (XDD1_3146).

UDP-ManNAcA biosynthesis, UDP-GlcNAc => UDP-ManNAcA (module M01014, complete in this genome):
1. UDP-N-acetyl-alpha-D-glucosamine <=> UDP-N-acetyl-D-mannosamine (R00420, EC 5.1.3.14). Catalysed by UDP-N-acetylglucosamine 2-epimerase (non-hydrolysing): wecB (XDD1_0348).
2. UDP-N-acetyl-D-mannosamine => UDP-N-acetyl-D-mannosaminouronate. UDP-N-acetyl-D-mannosamine + 2 NAD+ + H2O <=> UDP-N-acetyl-D-mannosaminouronate + 2 NADH + 2 H+ (R03317, EC 1.1.1.336). Catalysed by UDP-N-acetyl-D-mannosaminuronic acid dehydrogenase: wecC (XDD1_0349).

UDP-L-FucNAc biosynthesis, UDP-GlcNAc => UDP-L-FucNAc (module M00923, partly present):
1. UDP-N-acetyl-alpha-D-glucosamine => UDP-2-acetamido-2,6-dideoxy-beta-L-arabino-hexos-4-ulose. UDP-N-acetyl-alpha-D-glucosamine <=> UDP-2-acetamido-2,6-dideoxy-beta-L-arabino-hexos-4-ulose + H2O (R09697, EC 4.2.1.115). Catalysed by UDP-N-acetylglucosamine 4,6-dehydratase: capD (XDD1_0164).
2. UDP-2-acetamido-2,6-dideoxy-beta-L-arabino-hexos-4-ulose => UDP-2-acetamido-2,6-dideoxy-beta-L-lyxo-4-hexulose. Reaction R12553. No gene is listed for this step.
3. UDP-2-acetamido-2,6-dideoxy-beta-L-lyxo-4-hexulose => UDP-2-acetamido-2,6-dideoxy-beta-L-talose. Reaction R12552. No gene is listed for this step.
4. UDP-2-acetamido-2,6-dideoxy-beta-L-talose <=> UDP-N-acetyl-beta-L-fucosamine (R10676, EC 5.1.3.28). Catalysed by UDP-N-acetyl-L-fucosamine synthase: qnlB (XDD1_0162).

GDP-DDmanHep biosynthesis, sedoheptulose-7P => GDP-DDmanHep (module M01028, partly present):
1. Sedoheptulose 7-phosphate <=> D-glycero-alpha-D-manno-Heptose 7-phosphate (R09769, EC 5.3.1.28). Catalysed by D-sedoheptulose 7-phosphate isomerase: gmhA.
2. D-glycero-alpha-D-manno-Heptose 7-phosphate => D-glycero-alpha-D-manno-Heptose 1,7-bisphosphate. Reaction R09770. No gene is listed for this step.
3. D-glycero-alpha-D-manno-Heptose 1,7-bisphosphate => D-glycero-alpha-D-manno-Heptose 1-phosphate. D-glycero-alpha-D-manno-Heptose 1,7-bisphosphate + H2O <=> D-glycero-alpha-D-manno-Heptose 1-phosphate + Orthophosphate (R09771, EC 3.1.3.83). Catalysed by D-glycero-D-manno-heptose 1,7-bisphosphate phosphatase: gmhB.
4. D-glycero-alpha-D-manno-Heptose 1-phosphate => GDP-D-glycero-alpha-D-manno-heptose. Reaction R09772. No gene is listed for this step.

Further reactions:
  dTDP-4-dehydro-beta-L-rhamnose => dTDP-L-rhamnose. dTDP-L-rhamnose + NADP+ <=> dTDP-4-dehydro-beta-L-rhamnose + NADPH + H+ (R02777, EC 1.1.1.133). Catalysed by dTDP-4-dehydrorhamnose reductase: qnlA (XDD1_0163).
  1,6-Anhydro-N-acetyl-beta-muramate => N-Acetylmuramic acid 6-phosphate. ATP + 1,6-Anhydro-N-acetyl-beta-muramate + H2O <=> ADP + N-Acetylmuramic acid 6-phosphate (R12755, EC 2.7.1.170). Catalysed by anhydro-N-acetylmuramic acid kinase: anmK (XDD1_1865).
  UDP-glucuronate <=> UDP-D-galacturonate (R01385, EC 5.1.3.6). Catalysed by UDP-glucuronate 4-epimerase: XDD1_2239.
  UDP-glucose <=> UDP-alpha-D-galactose (R00291, EC 5.1.3.2). Catalysed by UDP-glucose 4-epimerase: galE (XDD1_3145).
  alpha-D-Glucose 6-phosphate <=> D-Fructose 6-phosphate (R13199, EC 5.3.1.9). Catalysed by glucose-6-phosphate isomerase: pgi (XDD1_3262).
  D-Fructose => D-Fructose 6-phosphate. ATP + D-Fructose <=> ADP + D-Fructose 6-phosphate (R00760, EC 2.7.1.4). Catalysed by fructokinase: mak (XDD1_0813).

Modules complete in this genome:
  CMP-KDO biosynthesis, ribulose-5P => CMP-KDO (M00063)
  ADP-LDmanHep biosynthesis, sedoheptulose-7P => ADP-LDmanHep (M00064)
  UDP-Glc biosynthesis, Glc => UDP-Glc (M00549)
  Und-P-alpha-L-Ara4N biosynthesis, UDP-Glc => UDP-L-Ara4FN => Und-P-alpha-L-Ara4N (M00761)
  UDP-Gal biosynthesis, Gal => UDP-Gal (M00554)
  UDP-GlcNAc biosynthesis, prokaryotes, Fru-6P => UDP-GlcNAc (M00909)
  UDP-MurNAc biosynthesis, Fru-6P => UDP-MurNAc (M00995)
  UDP-GlcA/GalA biosynthesis, UDP-Glc => UDP-GlcA => UDP-GalA (M00999)
  UDP-ManNAcA biosynthesis, UDP-GlcNAc => UDP-ManNAcA (M01014)
  dTDP-D-Fuc4NAc biosynthesis, Glc-1P => dTDP-D-Fuc4NAc (M01025)
  GDP-Man biosynthesis, Fru-6P => GDP-Man (M01000)
